Arginine and proline metabolism in Saccharomyces cerevisiae S288C
Subsystem of Results_151006_Anaerobic_0.25_iMM904_NADcorrected_1127_FTHFLm_g_m_n_c (tlawrence3/Tasmanian-Devil), a genome-scale metabolic model of Saccharomyces cerevisiae S288C. It holds 11 reactions and 7 genes.
The model file names no subsystems; reactions are grouped by the subsystem or pathway that their identifiers have in BiGG, VMH, KEGG or MetaCyc, so a group may be only a fragment of its pathway.

- N Acetyl L glutamate 5 semialdehyde + L_Glutamate → N2 Acetyl L ornithine + 2_Oxoglutarate in the mitochondrion. Acteylornithine transaminase  irreversible  mitochondrial (EC 2.6.1.11), encoded by ARG8 [YOL140W].
- N2 Acetyl L ornithine + L_Glutamate → N Acetyl L glutamate + Ornithine in the mitochondrion. Ornithine transacetylase  irreversible  mitochondrial (EC 2.3.1.35), encoded by ARG7 [YMR062C].
- N Acetyl L glutamate → N Acetyl L glutamyl 5 phosphate in the mitochondrion. Acetylglutamate kinase  mitochondrial (EC 2.7.2.8), encoded by ARG56 [YER069W].
- N_Acetylputrescine → N4_Acetylaminobutanal in the cytosol. N acetylputrescine oxygen oxireductase  deaminating (EC 1.4.3.4), no gene assigned.
- N4_Acetylaminobutanal → 4_Acetamidobutanoate in the cytosol. N4 AcetylaminobutanalNAD oxidoreductase (EC 1.2.1.3), no gene assigned.
- N omega L Arginino succinate ⇌ L_Arginine + Fumarate in the cytosol. Argininosuccinate lyase (EC 4.3.2.1), encoded by ARG4 [YHR018C].
- L_Glutamine + Bicarbonate → Carbamoyl_phosphate + L_Glutamate in the cytosol. Carbamoyl-phosphate synthase (glutamine-hydrolysing) (EC 6.3.5.5), encoded by (CPA2 [YJR109C] and CPA1 [YOR303W]) or URA2 [YJL130C].
- 2 keto 4 methylthiobutyrate + L_Glutamate → 2_Oxoglutarate + L_Methionine in the cytosol. 2-keto-4-methylthiobutyrate transamination (EC 2.6.1.5, 2.6.1.57), no gene assigned.
- 5 Methylthio 5 deoxy D ribose 1 phosphate ⇌ 5 Methylthio 5 deoxy D ribulose 1 phosphate in the cytosol. 5-methylthioribose-1-phosphate isomerase (EC 5.3.1.23), no gene assigned.
- 5 Methylthio 5 deoxy D ribulose 1 phosphate → 2 3 diketo 5 methylthio 1 phosphopentane in the cytosol. 5-Methylthio-5-deoxy-D-ribulose 1-phosphate dehydratase (EC 4.2.1.109), no gene assigned.
- Acetyl_CoA + Spermidine → N1_Acetylspermidine + Coenzyme_A in the cytosol. Spermidine acetyltransferase (EC 2.3.1.57), no gene assigned.

Genes: ARG56, ARG8, ARG4, CPA2, CPA1, URA2, ARG7